Histidine metabolism in Homo sapiens
Subsystem of blankName (bsc-life/mteapy), a genome-scale metabolic model of Homo sapiens. It holds 20 reactions and 56 genes.

- acetylcarnosine + CoA + H+ <-> acetyl-CoA + carnosine in the cytosol. MAR04426 (EC 2.3.1.88), encoded by NAA10 or NAA60 or NAA30 or NAA11 or NAA15 or NAA20. PMID 9916263, 11390029, 1127438.
- acetyl-CoA + S-[2-carboxy-1-(1H-imidazol-4-yl)ethyl]-L-cysteine -> CoA + H+ + N-acetyl-S-[2-carboxy-1-(1H-imidazol-4-yl)ethyl]-L-cysteine in the cytosol. MAR05338 (EC 2.3.1.199), encoded by ELOVL5 or ELOVL1 or ELOVL4 or ELOVL3 or ELOVL7 or ELOVL6 or ELOVL2. PMID 8898873, 11669511.
- H2O + N-acetyl-S-[2-carboxy-1-(1H-imidazol-4-yl)ethyl]-L-cysteine <-> acetate + S-[2-carboxy-1-(1H-imidazol-4-yl)ethyl]-L-cysteine in the cytosol. MAR05339 (EC 3.5.1.-), encoded by SIRT2 or SIRT6 or ACER3 or SIRT1 or SIRT5 or OARD1 or ACY3 or MACROD1 or NAAA or SIRT3 or NTAQ1 or NTAN1 or MACROD2 or SIRT7. PMID 11669511, 8898873.
- 2 H2O + S-[2-carboxy-1-(1H-imidazol-4-yl)ethyl]glutathione <-> glutamate + glycine + S-[2-carboxy-1-(1H-imidazol-4-yl)ethyl]-L-cysteine in the cytosol. MAR05336 (EC 3.5.1.-), encoded by SIRT2 or SIRT6 or ACER3 or SIRT1 or SIRT5 or OARD1 or ACY3 or MACROD1 or NAAA or SIRT3 or NTAQ1 or NTAN1 or MACROD2 or SIRT7.
- 5-formiminotetrahydrofolate + glutamate <-> H+ + N-formimino-L-glutamate + THF in the cytosol. 5-Formiminotetrahydrofolate:L-glutamate N-formiminotransferase (EC 2.1.2.5), encoded by FTCD. PMID 10773664, 13672973, 14697341, 15272307, 7050870, 9677387.
- H2O + S-[2-carboxy-1-(1H-imidazol-4-yl)ethyl]-L-cysteine -> NH4+ + S-[2-carboxy-1-(1H-imidazol-4-yl)ethyl]-3-thiolactate in the cytosol. MAR05340 (EC 3.5.1.-), encoded by SIRT2 or SIRT6 or ACER3 or SIRT1 or SIRT5 or OARD1 or ACY3 or MACROD1 or NAAA or SIRT3 or NTAQ1 or NTAN1 or MACROD2 or SIRT7. PMID 11669511.
- H2O + imidazole-4-acetaldehyde + NAD+ -> 2 H+ + imidazole-4-acetate + NADH in the mitochondria. Imidazole acetaldehyde:NAD+ oxidoreductase (EC 1.2.1.4, 1.2.1.5), encoded by ALDH2 or ALDH1B1 or ALDH7A1.
- 4-aminobutyrate + ATP + histidine -> AMP + H+ + homocarnosine + PPi in the cytosol. Formation of homocarnosine (EC 6.3.2.11), encoded by CARNS1. PMID 448355, 487087.
- H2O + homocarnosine -> 4-aminobutyrate + histidine in the cytosol. Hydrolysis of homocarnosine (EC 3.4.13.18, 3.4.13.20), encoded by CNDP2 or CNDP1. PMID 2334521, 4026801.
- H+ + histidine -> CO2 + histamine in the cytosol. L-histidine carboxy-lyase (histamine-forming) (EC 4.1.1.22, 4.1.1.28), encoded by DDC or HDC. PMID 11513473, 6778871.
- histamine + SAM -> H+ + N-methylhistamine + SAH in the cytosol. S-Adenosyl-L-methionine:histamine N-tele-methyltransferase (EC 2.1.1.8), encoded by HNMT.
- H2O + N-methylhistamine + O2 -> H+ + H2O2 + methylimidazole-acetaldehyde + NH3 in the cytosol. N-methylhistamine:oxygen oxidoreductase (deaminating) (EC 1.4.3.4), encoded by AOC1 or MAOB or AOC3 or AOC2 or MAOA.
- H2O + methylimidazole-acetaldehyde + NAD+ -> 2 H+ + methylimidazoleacetic acid + NADH in the cytosol. 3-Methylimidazole acetaldehyde:NAD+ oxidoreductase (EC 1.2.1.5), encoded by ALDH3B1 or ALDH3A1 or ALDH3B2 or ALDH1A3.
- H2O + histamine + O2 -> H+ + H2O2 + imidazole-4-acetaldehyde + NH3 in the cytosol. 1H-Imidazole-4-ethanamine:oxygen oxidoreductase (deaminating) (copper-containing) (EC 1.4.3.6, 1.4.3.21, 1.4.3.22), encoded by AOC1 or AOC3 or AOC2.
- H2O + imidazole-4-acetaldehyde + NAD+ -> 2 H+ + imidazole-4-acetate + NADH in the cytosol. Imidazole acetaldehyde:NAD+ oxidoreductase (EC 1.2.1.3), encoded by ALDH3A2 or ALDH2 or ALDH1B1 or ALDH9A1 or ALDH7A1.
- histidine -> H+ + NH3 + urocanate in the cytosol. L-histidine ammonia-lyase (urocanate-forming) (EC 4.3.1.3), encoded by HAL. PMID 9432011.
- H2O + urocanate -> 4-imidazolone-5-propanoate in the cytosol. 4,5-Dihydro-4-oxo-5-imidazolepropanoate hydro-lyase (EC 4.2.1.49), encoded by UROC1. PMID 14702039.
- 4-imidazolone-5-propanoate + H2O -> H+ + N-formimino-L-glutamate in the cytosol. 4-imidazolone-5-propanoate amidohydrolase (EC 3.5.2.7), encoded by AMDHD1. PMID 13739526, 13914653.
- GSH + urocanate <-> S-[2-carboxy-1-(1H-imidazol-4-yl)ethyl]glutathione in the cytosol. MAR05337 (EC 2.5.1.-), encoded by COX10 or ARID4B or DHDDS or UBIAD1 or TYW2. PMID 11669511.
- histidine + SAM <-> H+ + SAH + 3-Methylhistidine in the cytosol. Formation of Methyl-Histidine (EC 2.1.1.-), no gene assigned. PMID 21962087.